Reactions with no subsystem in Saccharomyces cerevisiae S288C (part 123 of 132)
Subsystem of modelSCE_EST (edkerk/pcSecYeastSpecies), a genome-scale metabolic model of Saccharomyces cerevisiae S288C. It holds 21264 reactions and 874 genes.

20519. YJR094W_A Misfolding (YJR094W_A_degradation_misfolding_c)
   YJR094W_A_misfolding -> YJR094W_A_subunit  (cytoplasm)

20520. r_YJR094W_A_subunit_degradation
   119 H2O + 119 ATP + YJR094W_A_subunit -> 119 H+ + 119 phosphate + 3 L-glutamate + 3 L-methionine + 11 L-alanine + 3 L-glutamine + 119 ADP + L-aspartate + 9 L-glycine + 10 L-arginine + 6 L-serine + 5 L-cysteine + L-histidine + 4 L-isoleucine + 9 L-threonine + L-tryptophan + 4 L-tyrosine + 3 L-leucine + 11 L-lysine + L-phenylalanine + 8 L-valine  (cytoplasm)

20521. YJR123W folding into c (YJR123W_folding_c)
   YJR123W_peptide -> YJR123W_folding  (cytoplasm)

20522. YJR123W Misfolding (YJR123W_misfold_c)
   YJR123W_folding -> YJR123W_misfolding  (cytoplasm)

20523. YJR123W Misfolding (YJR123W_degradation_misfolding_c)
   YJR123W_misfolding -> YJR123W_subunit  (cytoplasm)

20524. r_YJR123W_subunit_degradation
   292 H2O + 292 ATP + YJR123W_subunit -> 292 H+ + 292 phosphate + 20 L-glutamate + 4 L-methionine + 24 L-alanine + 11 L-glutamine + 292 ADP + 10 L-aspartate + 10 L-glycine + 17 L-arginine + 13 L-asparagine + 9 L-serine + L-cysteine + 2 L-histidine + 17 L-isoleucine + 9 L-proline + 16 L-threonine + L-tryptophan + 3 L-tyrosine + 14 L-leucine + 15 L-lysine + 7 L-phenylalanine + 23 L-valine  (cytoplasm)

20525. YJR145C folding into c (YJR145C_folding_c)
   YJR145C_peptide -> YJR145C_folding  (cytoplasm)

20526. YJR145C Misfolding (YJR145C_misfold_c)
   YJR145C_folding -> YJR145C_misfolding  (cytoplasm)

20527. YJR145C Misfolding (YJR145C_degradation_misfolding_c)
   YJR145C_misfolding -> YJR145C_subunit  (cytoplasm)

20528. r_YJR145C_subunit_degradation
   339 H2O + 339 ATP + YJR145C_subunit -> 339 H+ + 339 phosphate + 9 L-glutamate + 4 L-methionine + 15 L-alanine + 5 L-glutamine + 339 ADP + 18 L-aspartate + 24 L-glycine + 22 L-arginine + 10 L-asparagine + 8 L-serine + L-cysteine + 10 L-histidine + 16 L-isoleucine + 12 L-proline + 14 L-threonine + L-tryptophan + 9 L-tyrosine + 25 L-leucine + 27 L-lysine + 9 L-phenylalanine + 23 L-valine  (cytoplasm)

20529. YKL006W folding into c (YKL006W_folding_c)
   YKL006W_peptide -> YKL006W_folding  (cytoplasm)

20530. YKL006W Misfolding (YKL006W_misfold_c)
   YKL006W_folding -> YKL006W_misfolding  (cytoplasm)

20531. YKL006W Misfolding (YKL006W_degradation_misfolding_c)
   YKL006W_misfolding -> YKL006W_subunit  (cytoplasm)

20532. r_YKL006W_subunit_degradation
   179 H2O + 179 ATP + YKL006W_subunit -> 179 H+ + 179 phosphate + 5 L-glutamate + 3 L-methionine + 22 L-alanine + 7 L-glutamine + 179 ADP + 4 L-aspartate + 7 L-glycine + 11 L-arginine + 2 L-asparagine + 7 L-serine + L-cysteine + 8 L-isoleucine + 4 L-proline + 7 L-threonine + 4 L-tryptophan + L-tyrosine + 11 L-leucine + 17 L-lysine + 3 L-phenylalanine + 15 L-valine  (cytoplasm)

20533. YKL143W folding into c (YKL143W_folding_c)
   YKL143W_peptide -> YKL143W_folding  (cytoplasm)

20534. YKL143W Misfolding (YKL143W_misfold_c)
   YKL143W_folding -> YKL143W_misfolding  (cytoplasm)

20535. YKL143W Misfolding (YKL143W_degradation_misfolding_c)
   YKL143W_misfolding -> YKL143W_subunit  (cytoplasm)

20536. r_YKL143W_subunit_degradation
   601 H2O + 601 ATP + YKL143W_subunit -> 601 H+ + 601 phosphate + 60 L-glutamate + 10 L-methionine + 24 L-alanine + 20 L-glutamine + 601 ADP + 53 L-aspartate + 20 L-glycine + 22 L-arginine + 26 L-asparagine + 37 L-serine + 7 L-histidine + 19 L-isoleucine + 16 L-proline + 13 L-threonine + L-tryptophan + 16 L-tyrosine + 32 L-leucine + 44 L-lysine + 19 L-phenylalanine + 25 L-valine  (cytoplasm)

20537. YKL145W folding into c (YKL145W_folding_c)
   YKL145W_peptide -> YKL145W_folding  (cytoplasm)

20538. YKL145W Misfolding (YKL145W_misfold_c)
   YKL145W_folding -> YKL145W_misfolding  (cytoplasm)

20539. YKL145W Misfolding (YKL145W_degradation_misfolding_c)
   YKL145W_misfolding -> YKL145W_subunit  (cytoplasm)

20540. r_YKL145W_subunit_degradation
   607 H2O + 607 ATP + YKL145W_subunit -> 607 H+ + 607 phosphate + 38 L-glutamate + 13 L-methionine + 32 L-alanine + 12 L-glutamine + 607 ADP + 40 L-aspartate + 36 L-glycine + 33 L-arginine + 19 L-asparagine + 26 L-serine + 6 L-cysteine + 3 L-histidine + 29 L-isoleucine + 26 L-proline + 26 L-threonine + 3 L-tryptophan + 11 L-tyrosine + 35 L-leucine + 36 L-lysine + 14 L-phenylalanine + 30 L-valine  (cytoplasm)

20541. YKL156W folding into c (YKL156W_folding_c)
   YKL156W_peptide -> YKL156W_folding  (cytoplasm)

20542. YKL156W Misfolding (YKL156W_misfold_c)
   YKL156W_folding -> YKL156W_misfolding  (cytoplasm)

20543. YKL156W Misfolding (YKL156W_degradation_misfolding_c)
   YKL156W_misfolding -> YKL156W_subunit  (cytoplasm)

20544. r_YKL156W_subunit_degradation
   106 H2O + 106 ATP + YKL156W_subunit -> 106 H+ + 106 phosphate + 3 L-glutamate + 2 L-methionine + 6 L-alanine + 3 L-glutamine + 106 ADP + 2 L-aspartate + 5 L-glycine + 4 L-arginine + L-asparagine + 7 L-serine + 5 L-cysteine + 3 L-histidine + 2 L-isoleucine + 4 L-proline + 10 L-threonine + L-tyrosine + 9 L-leucine + 7 L-lysine + 3 L-phenylalanine + 6 L-valine  (cytoplasm)

20545. YKL180W folding into c (YKL180W_folding_c)
   YKL180W_peptide -> YKL180W_folding  (cytoplasm)

20546. YKL180W Misfolding (YKL180W_misfold_c)
   YKL180W_folding -> YKL180W_misfolding  (cytoplasm)

20547. YKL180W Misfolding (YKL180W_degradation_misfolding_c)
   YKL180W_misfolding -> YKL180W_subunit  (cytoplasm)

20548. r_YKL180W_subunit_degradation
   239 H2O + 239 ATP + YKL180W_subunit -> 239 H+ + 239 phosphate + 11 L-glutamate + 2 L-methionine + 28 L-alanine + 12 L-glutamine + 239 ADP + 2 L-aspartate + 10 L-glycine + 19 L-arginine + 8 L-asparagine + 13 L-serine + 4 L-histidine + 8 L-isoleucine + 5 L-proline + 11 L-threonine + 2 L-tryptophan + 6 L-tyrosine + 10 L-leucine + 17 L-lysine + 5 L-phenylalanine + 12 L-valine  (cytoplasm)

20549. YKR057W folding into c (YKR057W_folding_c)
   YKR057W_peptide -> YKR057W_folding  (cytoplasm)

20550. YKR057W Misfolding (YKR057W_misfold_c)
   YKR057W_folding -> YKR057W_misfolding  (cytoplasm)

20551. YKR057W Misfolding (YKR057W_degradation_misfolding_c)
   YKR057W_misfolding -> YKR057W_subunit  (cytoplasm)

20552. r_YKR057W_subunit_degradation
   113 H2O + 113 ATP + YKR057W_subunit -> 113 H+ + 113 phosphate + 6 L-glutamate + 2 L-methionine + 7 L-alanine + 3 L-glutamine + 113 ADP + 7 L-aspartate + 6 L-glycine + 7 L-arginine + 6 L-asparagine + 8 L-serine + L-cysteine + L-histidine + 4 L-isoleucine + 2 L-proline + 2 L-threonine + L-tryptophan + 5 L-tyrosine + 7 L-leucine + 5 L-lysine + 8 L-valine  (cytoplasm)

20553. YLL024C_Post_translation_PSTA_sec_RAC_complex
   YLL024C_peptide -> YLL024C_translocate_1  (cytoplasm)

20554. YLL024C_Post_translation_PSTA_sec_Ssa1_Ydj1_Snl1_complex
   H2O + ATP + YLL024C_translocate_1 -> H+ + phosphate + ADP + YLL024C_translocate_2  (cytoplasm)

20555. YLL024C_Post_translation_PSTA_sec_SEC61SEC63C_complex
   YLL024C_translocate_2 -> YLL024C_translocate_3  (cytoplasm)

20556. YLL045C folding into c (YLL045C_folding_c)
   YLL045C_peptide -> YLL045C_folding  (cytoplasm)

20557. YLL045C Misfolding (YLL045C_misfold_c)
   YLL045C_folding -> YLL045C_misfolding  (cytoplasm)

20558. YLL045C Misfolding (YLL045C_degradation_misfolding_c)
   YLL045C_misfolding -> YLL045C_subunit  (cytoplasm)

20559. r_YLL045C_subunit_degradation
   332 H2O + 332 ATP + YLL045C_subunit -> 332 H+ + 332 phosphate + 13 L-glutamate + 4 L-methionine + 35 L-alanine + 9 L-glutamine + 332 ADP + 10 L-aspartate + 13 L-glycine + 11 L-arginine + 12 L-asparagine + 12 L-serine + L-cysteine + 3 L-histidine + 12 L-isoleucine + 15 L-proline + 14 L-threonine + 2 L-tryptophan + 8 L-tyrosine + 21 L-leucine + 37 L-lysine + 7 L-phenylalanine + 18 L-valine  (cytoplasm)

20560. YLR009W folding into c (YLR009W_folding_c)
   YLR009W_peptide -> YLR009W_folding  (cytoplasm)

20561. YLR009W Misfolding (YLR009W_misfold_c)
   YLR009W_folding -> YLR009W_misfolding  (cytoplasm)

20562. YLR009W Misfolding (YLR009W_degradation_misfolding_c)
   YLR009W_misfolding -> YLR009W_subunit  (cytoplasm)

20563. r_YLR009W_subunit_degradation
   258 H2O + 258 ATP + YLR009W_subunit -> 258 H+ + 258 phosphate + 29 L-glutamate + 6 L-methionine + 15 L-alanine + 8 L-glutamine + 258 ADP + 7 L-aspartate + 4 L-glycine + 26 L-arginine + 9 L-asparagine + 9 L-serine + 5 L-cysteine + 3 L-histidine + 9 L-isoleucine + 5 L-proline + 6 L-threonine + L-tryptophan + 4 L-tyrosine + 13 L-leucine + 23 L-lysine + 10 L-phenylalanine + 8 L-valine  (cytoplasm)

20564. YLR022C folding into c (YLR022C_folding_c)
   YLR022C_peptide -> YLR022C_folding  (cytoplasm)

20565. YLR022C Misfolding (YLR022C_misfold_c)
   YLR022C_folding -> YLR022C_misfolding  (cytoplasm)

20566. YLR022C Misfolding (YLR022C_degradation_misfolding_c)
   YLR022C_misfolding -> YLR022C_subunit  (cytoplasm)

20567. r_YLR022C_subunit_degradation
   325 H2O + 325 ATP + YLR022C_subunit -> 325 H+ + 325 phosphate + 17 L-glutamate + 10 L-methionine + 12 L-alanine + 14 L-glutamine + 325 ADP + 12 L-aspartate + 8 L-glycine + 9 L-arginine + 14 L-asparagine + 14 L-serine + 5 L-cysteine + 4 L-histidine + 21 L-isoleucine + 14 L-proline + 12 L-threonine + L-tryptophan + 4 L-tyrosine + 24 L-leucine + 30 L-lysine + 4 L-phenylalanine + 22 L-valine  (cytoplasm)

20568. YLR029C folding into c (YLR029C_folding_c)
   YLR029C_peptide -> YLR029C_folding  (cytoplasm)

20569. YLR029C Misfolding (YLR029C_misfold_c)
   YLR029C_folding -> YLR029C_misfolding  (cytoplasm)

20570. YLR029C Misfolding (YLR029C_degradation_misfolding_c)
   YLR029C_misfolding -> YLR029C_subunit  (cytoplasm)

20571. r_YLR029C_subunit_degradation
   265 H2O + 265 ATP + YLR029C_subunit -> 265 H+ + 265 phosphate + 8 L-glutamate + 2 L-methionine + 15 L-alanine + 10 L-glutamine + 265 ADP + 6 L-aspartate + 13 L-glycine + 33 L-arginine + 12 L-asparagine + 6 L-serine + L-cysteine + 5 L-histidine + 6 L-isoleucine + 7 L-proline + 10 L-threonine + 5 L-tryptophan + 12 L-tyrosine + 13 L-leucine + 22 L-lysine + 4 L-phenylalanine + 15 L-valine  (cytoplasm)

20572. YLR048W folding into c (YLR048W_folding_c)
   YLR048W_peptide -> YLR048W_folding  (cytoplasm)

20573. YLR048W Misfolding (YLR048W_misfold_c)
   YLR048W_folding -> YLR048W_misfolding  (cytoplasm)

20574. YLR048W Misfolding (YLR048W_degradation_misfolding_c)
   YLR048W_misfolding -> YLR048W_subunit  (cytoplasm)

20575. r_YLR048W_subunit_degradation
   327 H2O + 327 ATP + YLR048W_subunit -> 327 H+ + 327 phosphate + 27 L-glutamate + 3 L-methionine + 32 L-alanine + 8 L-glutamine + 327 ADP + 12 L-aspartate + 12 L-glycine + 15 L-arginine + 12 L-asparagine + 10 L-serine + L-cysteine + 5 L-histidine + 15 L-isoleucine + 16 L-proline + 15 L-threonine + 5 L-tryptophan + 7 L-tyrosine + 20 L-leucine + 7 L-lysine + 8 L-phenylalanine + 23 L-valine  (cytoplasm)

20576. YLR061W folding into c (YLR061W_folding_c)
   YLR061W_peptide -> YLR061W_folding  (cytoplasm)

20577. YLR061W Misfolding (YLR061W_misfold_c)
   YLR061W_folding -> YLR061W_misfolding  (cytoplasm)

20578. YLR061W Misfolding (YLR061W_degradation_misfolding_c)
   YLR061W_misfolding -> YLR061W_subunit  (cytoplasm)

20579. r_YLR061W_subunit_degradation
   157 H2O + 157 ATP + YLR061W_subunit -> 157 H+ + 157 phosphate + 11 L-glutamate + 2 L-methionine + 8 L-alanine + 3 L-glutamine + 157 ADP + 7 L-aspartate + 6 L-glycine + 4 L-arginine + 6 L-asparagine + 7 L-serine + L-histidine + 4 L-isoleucine + 4 L-proline + 13 L-threonine + L-tryptophan + 7 L-tyrosine + 7 L-leucine + 13 L-lysine + 5 L-phenylalanine + 13 L-valine  (cytoplasm)

20580. YLR074C folding into c (YLR074C_folding_c)
   YLR074C_peptide -> YLR074C_folding  (cytoplasm)

20581. YLR074C Misfolding (YLR074C_misfold_c)
   YLR074C_folding -> YLR074C_misfolding  (cytoplasm)

20582. YLR074C Misfolding (YLR074C_degradation_misfolding_c)
   YLR074C_misfolding -> YLR074C_subunit  (cytoplasm)

20583. r_YLR074C_subunit_degradation
   215 H2O + 215 ATP + YLR074C_subunit -> 215 H+ + 215 phosphate + 14 L-glutamate + 3 L-methionine + 18 L-alanine + 6 L-glutamine + 215 ADP + 7 L-aspartate + 7 L-glycine + 9 L-arginine + 8 L-asparagine + 10 L-serine + 2 L-cysteine + 5 L-histidine + 4 L-isoleucine + 6 L-proline + 16 L-threonine + L-tryptophan + 7 L-tyrosine + 17 L-leucine + 16 L-lysine + L-phenylalanine + 10 L-valine  (cytoplasm)

20584. YLR075W folding into c (YLR075W_folding_c)
   YLR075W_peptide -> YLR075W_folding  (cytoplasm)

20585. YLR075W Misfolding (YLR075W_misfold_c)
   YLR075W_folding -> YLR075W_misfolding  (cytoplasm)

20586. YLR075W Misfolding (YLR075W_degradation_misfolding_c)
   YLR075W_misfolding -> YLR075W_subunit  (cytoplasm)

20587. r_YLR075W_subunit_degradation
   287 H2O + 287 ATP + YLR075W_subunit -> 287 H+ + 287 phosphate + 12 L-glutamate + 5 L-methionine + 20 L-alanine + 8 L-glutamine + 287 ADP + 11 L-aspartate + 14 L-glycine + 22 L-arginine + 9 L-asparagine + 12 L-serine + 4 L-cysteine + 5 L-histidine + 10 L-isoleucine + 10 L-proline + 5 L-threonine + 2 L-tryptophan + 9 L-tyrosine + 17 L-leucine + 22 L-lysine + 10 L-phenylalanine + 15 L-valine  (cytoplasm)

20588. YLR185W folding into c (YLR185W_folding_c)
   YLR185W_peptide -> YLR185W_folding  (cytoplasm)

20589. YLR185W Misfolding (YLR185W_misfold_c)
   YLR185W_folding -> YLR185W_misfolding  (cytoplasm)

20590. YLR185W Misfolding (YLR185W_degradation_misfolding_c)
   YLR185W_misfolding -> YLR185W_subunit  (cytoplasm)

20591. r_YLR185W_subunit_degradation
   114 H2O + 114 ATP + YLR185W_subunit -> 114 H+ + 114 phosphate + 3 L-methionine + 7 L-alanine + 2 L-glutamine + 114 ADP + 10 L-glycine + 11 L-arginine + 4 L-asparagine + 10 L-serine + 4 L-cysteine + 5 L-histidine + 2 L-proline + 8 L-threonine + L-tryptophan + 3 L-tyrosine + 2 L-leucine + 11 L-lysine + 4 L-phenylalanine + 2 L-valine  (cytoplasm)

20592. YLR264W folding into c (YLR264W_folding_c)
   YLR264W_peptide -> YLR264W_folding  (cytoplasm)

20593. YLR264W Misfolding (YLR264W_misfold_c)
   YLR264W_folding -> YLR264W_misfolding  (cytoplasm)

20594. YLR264W Misfolding (YLR264W_degradation_misfolding_c)
   YLR264W_misfolding -> YLR264W_subunit  (cytoplasm)

20595. r_YLR264W_subunit_degradation
   87 H2O + 87 ATP + YLR264W_subunit -> 87 H+ + 87 phosphate + 6 L-glutamate + 3 L-methionine + 2 L-alanine + L-glutamine + 87 ADP + 3 L-aspartate + 5 L-glycine + 10 L-arginine + 2 L-asparagine + 4 L-serine + 3 L-isoleucine + 2 L-proline + 6 L-threonine + 6 L-leucine + 4 L-lysine + L-phenylalanine + 10 L-valine  (cytoplasm)

20596. YLR287C_A folding into c (YLR287C_A_folding_c)
   YLR287C_A_peptide -> YLR287C_A_folding  (cytoplasm)

20597. YLR287C_A Misfolding (YLR287C_A_misfold_c)
   YLR287C_A_folding -> YLR287C_A_misfolding  (cytoplasm)

20598. YLR287C_A Misfolding (YLR287C_A_degradation_misfolding_c)
   YLR287C_A_misfolding -> YLR287C_A_subunit  (cytoplasm)

20599. r_YLR287C_A_subunit_degradation
   81 H2O + 81 ATP + YLR287C_A_subunit -> 81 H+ + 81 phosphate + 2 L-glutamate + 3 L-methionine + 4 L-alanine + 2 L-glutamine + 81 ADP + 5 L-glycine + 7 L-arginine + 3 L-asparagine + 3 L-serine + L-histidine + 5 L-proline + 4 L-threonine + 2 L-tyrosine + 4 L-leucine + 11 L-lysine + L-phenylalanine + 7 L-valine  (cytoplasm)

20600. YLR325C folding into c (YLR325C_folding_c)
   YLR325C_peptide -> YLR325C_folding  (cytoplasm)

20601. YLR325C Misfolding (YLR325C_misfold_c)
   YLR325C_folding -> YLR325C_misfolding  (cytoplasm)

20602. YLR325C Misfolding (YLR325C_degradation_misfolding_c)
   YLR325C_misfolding -> YLR325C_subunit  (cytoplasm)

20603. r_YLR325C_subunit_degradation
   101 H2O + 101 ATP + YLR325C_subunit -> 101 H+ + 101 phosphate + 2 L-glutamate + 2 L-methionine + 6 L-alanine + 3 L-glutamine + 101 ADP + 3 L-aspartate + 3 L-glycine + 6 L-arginine + 4 L-asparagine + 4 L-serine + 5 L-isoleucine + 3 L-proline + 7 L-threonine + L-tyrosine + 9 L-leucine + 13 L-lysine + 3 L-phenylalanine + 5 L-valine  (cytoplasm)

20604. YLR333C folding into c (YLR333C_folding_c)
   YLR333C_peptide -> YLR333C_folding  (cytoplasm)

20605. YLR333C Misfolding (YLR333C_misfold_c)
   YLR333C_folding -> YLR333C_misfolding  (cytoplasm)

20606. YLR333C Misfolding (YLR333C_degradation_misfolding_c)
   YLR333C_misfolding -> YLR333C_subunit  (cytoplasm)

20607. r_YLR333C_subunit_degradation
   140 H2O + 140 ATP + YLR333C_subunit -> 140 H+ + 140 phosphate + 5 L-glutamate + 3 L-methionine + 15 L-alanine + 5 L-glutamine + 140 ADP + 4 L-aspartate + 5 L-glycine + 7 L-arginine + 10 L-serine + 3 L-histidine + 8 L-isoleucine + 4 L-proline + 2 L-threonine + L-tryptophan + 4 L-tyrosine + 9 L-leucine + 18 L-lysine + 6 L-valine  (cytoplasm)

20608. YLR340W folding into c (YLR340W_folding_c)
   YLR340W_peptide -> YLR340W_folding  (cytoplasm)

20609. YLR340W Misfolding (YLR340W_misfold_c)
   YLR340W_folding -> YLR340W_misfolding  (cytoplasm)

20610. YLR340W Misfolding (YLR340W_degradation_misfolding_c)
   YLR340W_misfolding -> YLR340W_subunit  (cytoplasm)

20611. r_YLR340W_subunit_degradation
   405 H2O + 405 ATP + YLR340W_subunit -> 405 H+ + 405 phosphate + 27 L-glutamate + 7 L-methionine + 36 L-alanine + 6 L-glutamine + 405 ADP + 17 L-aspartate + 22 L-glycine + 13 L-arginine + 14 L-asparagine + 22 L-serine + 4 L-histidine + 18 L-isoleucine + 15 L-proline + 14 L-threonine + L-tryptophan + 9 L-tyrosine + 25 L-leucine + 15 L-lysine + 15 L-phenylalanine + 33 L-valine  (cytoplasm)

20612. YLR344W folding into c (YLR344W_folding_c)
   YLR344W_peptide -> YLR344W_folding  (cytoplasm)

20613. YLR344W Misfolding (YLR344W_misfold_c)
   YLR344W_folding -> YLR344W_misfolding  (cytoplasm)

20614. YLR344W Misfolding (YLR344W_degradation_misfolding_c)
   YLR344W_misfolding -> YLR344W_subunit  (cytoplasm)

20615. r_YLR344W_subunit_degradation
   165 H2O + 165 ATP + YLR344W_subunit -> 165 H+ + 165 phosphate + 5 L-glutamate + 2 L-methionine + 10 L-alanine + 6 L-glutamine + 165 ADP + 7 L-aspartate + 7 L-glycine + 12 L-arginine + 2 L-asparagine + 12 L-serine + 2 L-histidine + 6 L-isoleucine + 5 L-proline + 3 L-threonine + 3 L-tyrosine + 14 L-leucine + 18 L-lysine + 2 L-phenylalanine + 12 L-valine  (cytoplasm)

20616. YLR367W folding into c (YLR367W_folding_c)
   YLR367W_peptide -> YLR367W_folding  (cytoplasm)

20617. YLR367W Misfolding (YLR367W_misfold_c)
   YLR367W_folding -> YLR367W_misfolding  (cytoplasm)

20618. YLR367W Misfolding (YLR367W_degradation_misfolding_c)
   YLR367W_misfolding -> YLR367W_subunit  (cytoplasm)

20619. r_YLR367W_subunit_degradation
   169 H2O + 169 ATP + YLR367W_subunit -> 169 H+ + 169 phosphate + 6 L-glutamate + 4 L-methionine + 8 L-alanine + 5 L-glutamine + 169 ADP + 5 L-aspartate + 11 L-glycine + 9 L-arginine + 7 L-asparagine + 8 L-serine + L-cysteine + 4 L-histidine + 12 L-isoleucine + 3 L-proline + 5 L-threonine + L-tryptophan + 4 L-tyrosine + 11 L-leucine + 11 L-lysine + 5 L-phenylalanine + 11 L-valine  (cytoplasm)

20620. YLR387C folding into c (YLR387C_folding_c)
   YLR387C_peptide -> YLR387C_folding  (cytoplasm)

20621. YLR387C Misfolding (YLR387C_misfold_c)
   YLR387C_folding -> YLR387C_misfolding  (cytoplasm)

20622. YLR387C Misfolding (YLR387C_degradation_misfolding_c)
   YLR387C_misfolding -> YLR387C_subunit  (cytoplasm)

20623. r_YLR387C_subunit_degradation
   561 H2O + 561 ATP + YLR387C_subunit -> 561 H+ + 561 phosphate + 37 L-glutamate + 10 L-methionine + 19 L-alanine + 22 L-glutamine + 561 ADP + 25 L-aspartate + 21 L-glycine + 28 L-arginine + 30 L-asparagine + 35 L-serine + 9 L-cysteine + 11 L-histidine + 26 L-isoleucine + 15 L-proline + 27 L-threonine + L-tryptophan + 17 L-tyrosine + 32 L-leucine + 35 L-lysine + 15 L-phenylalanine + 18 L-valine  (cytoplasm)

20624. YLR388W folding into c (YLR388W_folding_c)
   YLR388W_peptide -> YLR388W_folding  (cytoplasm)

20625. YLR388W Misfolding (YLR388W_misfold_c)
   YLR388W_folding -> YLR388W_misfolding  (cytoplasm)

20626. YLR388W Misfolding (YLR388W_degradation_misfolding_c)
   YLR388W_misfolding -> YLR388W_subunit  (cytoplasm)

20627. r_YLR388W_subunit_degradation
   72 H2O + 72 ATP + YLR388W_subunit -> 72 H+ + 72 phosphate + 2 L-glutamate + 2 L-methionine + 2 L-alanine + 2 L-glutamine + 72 ADP + L-aspartate + 5 L-glycine + 8 L-arginine + 4 L-asparagine + 4 L-serine + 4 L-cysteine + 3 L-histidine + 3 L-isoleucine + L-proline + L-threonine + L-tryptophan + 2 L-tyrosine + 2 L-leucine + 4 L-lysine + 4 L-phenylalanine + 2 L-valine  (cytoplasm)

20628. YLR397C folding into c (YLR397C_folding_c)
   YLR397C_peptide -> YLR397C_folding  (cytoplasm)

20629. YLR397C Misfolding (YLR397C_misfold_c)
   YLR397C_folding -> YLR397C_misfolding  (cytoplasm)

20630. YLR397C Misfolding (YLR397C_degradation_misfolding_c)
   YLR397C_misfolding -> YLR397C_subunit  (cytoplasm)

20631. r_YLR397C_subunit_degradation
   1014 H2O + 1014 ATP + YLR397C_subunit -> 1014 H+ + 1014 phosphate + 57 L-glutamate + 19 L-methionine + 66 L-alanine + 15 L-glutamine + 1014 ADP + 49 L-aspartate + 57 L-glycine + 38 L-arginine + 28 L-asparagine + 69 L-serine + 7 L-cysteine + 14 L-histidine + 57 L-isoleucine + 42 L-proline + 41 L-threonine + L-tryptophan + 18 L-tyrosine + 73 L-leucine + 51 L-lysine + 27 L-phenylalanine + 52 L-valine  (cytoplasm)

20632. YLR406C folding into c (YLR406C_folding_c)
   YLR406C_peptide -> YLR406C_folding  (cytoplasm)

20633. YLR406C Misfolding (YLR406C_misfold_c)
   YLR406C_folding -> YLR406C_misfolding  (cytoplasm)

20634. YLR406C Misfolding (YLR406C_degradation_misfolding_c)
   YLR406C_misfolding -> YLR406C_subunit  (cytoplasm)

20635. r_YLR406C_subunit_degradation
   146 H2O + 146 ATP + YLR406C_subunit -> 146 H+ + 146 phosphate + 11 L-glutamate + 3 L-methionine + 10 L-alanine + 2 L-glutamine + 146 ADP + 4 L-aspartate + 6 L-glycine + 11 L-arginine + 4 L-asparagine + 4 L-serine + 3 L-histidine + 4 L-isoleucine + 4 L-proline + 4 L-threonine + L-tryptophan + 3 L-tyrosine + 11 L-leucine + 13 L-lysine + 3 L-phenylalanine + 13 L-valine  (cytoplasm)

20636. YLR421C folding into c (YLR421C_folding_c)
   YLR421C_peptide -> YLR421C_folding  (cytoplasm)

20637. YLR421C Misfolding (YLR421C_misfold_c)
   YLR421C_folding -> YLR421C_misfolding  (cytoplasm)

20638. YLR421C Misfolding (YLR421C_degradation_misfolding_c)
   YLR421C_misfolding -> YLR421C_subunit  (cytoplasm)

20639. r_YLR421C_subunit_degradation
   202 H2O + 202 ATP + YLR421C_subunit -> 202 H+ + 202 phosphate + 21 L-glutamate + 6 L-methionine + 4 L-alanine + 5 L-glutamine + 202 ADP + 9 L-aspartate + 8 L-glycine + 6 L-arginine + 10 L-asparagine + 17 L-serine + 2 L-cysteine + 11 L-isoleucine + 9 L-proline + 4 L-threonine + 4 L-tryptophan + 3 L-tyrosine + 11 L-leucine + 11 L-lysine + 7 L-phenylalanine + 9 L-valine  (cytoplasm)

20640. YLR441C folding into c (YLR441C_folding_c)
   YLR441C_peptide -> YLR441C_folding  (cytoplasm)

20641. YLR441C Misfolding (YLR441C_misfold_c)
   YLR441C_folding -> YLR441C_misfolding  (cytoplasm)

20642. YLR441C Misfolding (YLR441C_degradation_misfolding_c)
   YLR441C_misfolding -> YLR441C_subunit  (cytoplasm)

20643. r_YLR441C_subunit_degradation
   331 H2O + 331 ATP + YLR441C_subunit -> 331 H+ + 331 phosphate + 16 L-glutamate + 5 L-methionine + 15 L-alanine + 11 L-glutamine + 331 ADP + 13 L-aspartate + 16 L-glycine + 15 L-arginine + 11 L-asparagine + 16 L-serine + L-cysteine + 6 L-histidine + 14 L-isoleucine + 5 L-proline + 17 L-threonine + 2 L-tryptophan + 2 L-tyrosine + 22 L-leucine + 34 L-lysine + 11 L-phenylalanine + 24 L-valine  (cytoplasm)

20644. YLR448W folding into c (YLR448W_folding_c)
   YLR448W_peptide -> YLR448W_folding  (cytoplasm)

20645. YLR448W Misfolding (YLR448W_misfold_c)
   YLR448W_folding -> YLR448W_misfolding  (cytoplasm)

20646. YLR448W Misfolding (YLR448W_degradation_misfolding_c)
   YLR448W_misfolding -> YLR448W_subunit  (cytoplasm)

20647. r_YLR448W_subunit_degradation
   228 H2O + 228 ATP + YLR448W_subunit -> 228 H+ + 228 phosphate + 13 L-glutamate + 2 L-methionine + 14 L-alanine + 7 L-glutamine + 228 ADP + 5 L-aspartate + 7 L-glycine + 10 L-arginine + 7 L-asparagine + 7 L-serine + 2 L-histidine + 4 L-isoleucine + 10 L-proline + 11 L-threonine + L-tryptophan + 5 L-tyrosine + 20 L-leucine + 26 L-lysine + 7 L-phenylalanine + 19 L-valine  (cytoplasm)

20648. YML024W folding into c (YML024W_folding_c)
   YML024W_peptide -> YML024W_folding  (cytoplasm)

20649. YML024W Misfolding (YML024W_misfold_c)
   YML024W_folding -> YML024W_misfolding  (cytoplasm)

20650. YML024W Misfolding (YML024W_degradation_misfolding_c)
   YML024W_misfolding -> YML024W_subunit  (cytoplasm)

20651. r_YML024W_subunit_degradation
   176 H2O + 176 ATP + YML024W_subunit -> 176 H+ + 176 phosphate + 7 L-glutamate + 3 L-methionine + 6 L-alanine + 7 L-glutamine + 176 ADP + 7 L-aspartate + 6 L-glycine + 17 L-arginine + 6 L-asparagine + 10 L-serine + L-cysteine + L-histidine + 7 L-isoleucine + 4 L-proline + 8 L-threonine + 5 L-tyrosine + 15 L-leucine + 14 L-lysine + 2 L-phenylalanine + 11 L-valine  (cytoplasm)

20652. YML026C folding into c (YML026C_folding_c)
   YML026C_peptide -> YML026C_folding  (cytoplasm)

20653. YML026C Misfolding (YML026C_misfold_c)
   YML026C_folding -> YML026C_misfolding  (cytoplasm)

20654. YML026C Misfolding (YML026C_degradation_misfolding_c)
   YML026C_misfolding -> YML026C_subunit  (cytoplasm)

20655. r_YML026C_subunit_degradation
   189 H2O + 189 ATP + YML026C_subunit -> 189 H+ + 189 phosphate + 7 L-glutamate + 3 L-methionine + 7 L-alanine + 8 L-glutamine + 189 ADP + 8 L-aspartate + 10 L-glycine + 16 L-arginine + 9 L-asparagine + 4 L-serine + L-cysteine + 7 L-histidine + 10 L-isoleucine + 2 L-proline + 10 L-threonine + 2 L-tryptophan + 4 L-tyrosine + 15 L-leucine + 11 L-lysine + 3 L-phenylalanine + 10 L-valine  (cytoplasm)

20656. YML063W folding into c (YML063W_folding_c)
   YML063W_peptide -> YML063W_folding  (cytoplasm)

20657. YML063W Misfolding (YML063W_misfold_c)
   YML063W_folding -> YML063W_misfolding  (cytoplasm)

20658. YML063W Misfolding (YML063W_degradation_misfolding_c)
   YML063W_misfolding -> YML063W_subunit  (cytoplasm)

20659. r_YML063W_subunit_degradation
   331 H2O + 331 ATP + YML063W_subunit -> 331 H+ + 331 phosphate + 16 L-glutamate + 5 L-methionine + 15 L-alanine + 10 L-glutamine + 331 ADP + 13 L-aspartate + 15 L-glycine + 16 L-arginine + 13 L-asparagine + 16 L-serine + L-cysteine + 6 L-histidine + 13 L-isoleucine + 5 L-proline + 16 L-threonine + 2 L-tryptophan + 2 L-tyrosine + 23 L-leucine + 33 L-lysine + 11 L-phenylalanine + 25 L-valine  (cytoplasm)

20660. YML073C folding into c (YML073C_folding_c)
   YML073C_peptide -> YML073C_folding  (cytoplasm)

20661. YML073C Misfolding (YML073C_misfold_c)
   YML073C_folding -> YML073C_misfolding  (cytoplasm)

20662. YML073C Misfolding (YML073C_degradation_misfolding_c)
   YML073C_misfolding -> YML073C_subunit  (cytoplasm)

20663. r_YML073C_subunit_degradation
   228 H2O + 228 ATP + YML073C_subunit -> 228 H+ + 228 phosphate + 13 L-glutamate + 3 L-methionine + 16 L-alanine + 6 L-glutamine + 228 ADP + 5 L-aspartate + 7 L-glycine + 10 L-arginine + 8 L-asparagine + 9 L-serine + 2 L-histidine + 6 L-isoleucine + 9 L-proline + 7 L-threonine + L-tryptophan + 5 L-tyrosine + 19 L-leucine + 27 L-lysine + 7 L-phenylalanine + 17 L-valine  (cytoplasm)

20664. YML092C folding into c (YML092C_folding_c)
   YML092C_peptide -> YML092C_folding  (cytoplasm)

20665. YML092C Misfolding (YML092C_misfold_c)
   YML092C_folding -> YML092C_misfolding  (cytoplasm)

20666. YML092C Misfolding (YML092C_degradation_misfolding_c)
   YML092C_misfolding -> YML092C_subunit  (cytoplasm)

20667. r_YML092C_subunit_degradation
   325 H2O + 325 ATP + YML092C_subunit -> 325 H+ + 325 phosphate + 17 L-glutamate + 5 L-methionine + 18 L-alanine + 6 L-glutamine + 325 ADP + 14 L-aspartate + 23 L-glycine + 9 L-arginine + 6 L-asparagine + 23 L-serine + 3 L-histidine + 15 L-isoleucine + 12 L-proline + 19 L-threonine + 2 L-tryptophan + 10 L-tyrosine + 26 L-leucine + 18 L-lysine + 9 L-phenylalanine + 16 L-valine  (cytoplasm)

20668. YMR116C folding into c (YMR116C_folding_c)
   YMR116C_peptide -> YMR116C_folding  (cytoplasm)

20669. YMR116C Misfolding (YMR116C_misfold_c)
   YMR116C_folding -> YMR116C_misfolding  (cytoplasm)

20670. YMR116C Misfolding (YMR116C_degradation_misfolding_c)
   YMR116C_misfolding -> YMR116C_subunit  (cytoplasm)

20671. r_YMR116C_subunit_degradation
   414 H2O + 414 ATP + YMR116C_subunit -> 414 H+ + 414 phosphate + 9 L-glutamate + 8 L-methionine + 35 L-alanine + 12 L-glutamine + 414 ADP + 25 L-aspartate + 22 L-glycine + 10 L-arginine + 15 L-asparagine + 28 L-serine + 2 L-cysteine + 7 L-histidine + 16 L-isoleucine + 8 L-proline + 23 L-threonine + 11 L-tryptophan + 7 L-tyrosine + 29 L-leucine + 19 L-lysine + 10 L-phenylalanine + 24 L-valine  (cytoplasm)

20672. YMR121C folding into c (YMR121C_folding_c)
   YMR121C_peptide -> YMR121C_folding  (cytoplasm)

20673. YMR121C Misfolding (YMR121C_misfold_c)
   YMR121C_folding -> YMR121C_misfolding  (cytoplasm)

20674. YMR121C Misfolding (YMR121C_degradation_misfolding_c)
   YMR121C_misfolding -> YMR121C_subunit  (cytoplasm)

20675. r_YMR121C_subunit_degradation
   265 H2O + 265 ATP + YMR121C_subunit -> 265 H+ + 265 phosphate + 9 L-glutamate + 2 L-methionine + 15 L-alanine + 9 L-glutamine + 265 ADP + 5 L-aspartate + 13 L-glycine + 33 L-arginine + 13 L-asparagine + 6 L-serine + L-cysteine + 5 L-histidine + 6 L-isoleucine + 7 L-proline + 10 L-threonine + 5 L-tryptophan + 12 L-tyrosine + 13 L-leucine + 22 L-lysine + 4 L-phenylalanine + 15 L-valine  (cytoplasm)

20676. YMR142C folding into c (YMR142C_folding_c)
   YMR142C_peptide -> YMR142C_folding  (cytoplasm)

20677. YMR142C Misfolding (YMR142C_misfold_c)
   YMR142C_folding -> YMR142C_misfolding  (cytoplasm)

20678. YMR142C Misfolding (YMR142C_degradation_misfolding_c)
   YMR142C_misfolding -> YMR142C_subunit  (cytoplasm)

20679. r_YMR142C_subunit_degradation
   258 H2O + 258 ATP + YMR142C_subunit -> 258 H+ + 258 phosphate + 14 L-glutamate + 2 L-methionine + 33 L-alanine + 9 L-glutamine + 258 ADP + 7 L-aspartate + 8 L-glycine + 26 L-arginine + 8 L-asparagine + 6 L-serine + 4 L-histidine + 10 L-isoleucine + 9 L-proline + 7 L-threonine + L-tryptophan + 3 L-tyrosine + 11 L-leucine + 20 L-lysine + 8 L-phenylalanine + 14 L-valine  (cytoplasm)

20680. YMR143W folding into c (YMR143W_folding_c)
   YMR143W_peptide -> YMR143W_folding  (cytoplasm)

20681. YMR143W Misfolding (YMR143W_misfold_c)
   YMR143W_folding -> YMR143W_misfolding  (cytoplasm)

20682. YMR143W Misfolding (YMR143W_degradation_misfolding_c)
   YMR143W_misfolding -> YMR143W_subunit  (cytoplasm)

20683. r_YMR143W_subunit_degradation
   185 H2O + 185 ATP + YMR143W_subunit -> 185 H+ + 185 phosphate + 6 L-glutamate + 2 L-methionine + 12 L-alanine + 6 L-glutamine + 185 ADP + 5 L-aspartate + 12 L-glycine + 10 L-arginine + 3 L-asparagine + 11 L-serine + 3 L-histidine + 8 L-isoleucine + 6 L-proline + 6 L-threonine + 6 L-tyrosine + 11 L-leucine + 17 L-lysine + 6 L-phenylalanine + 14 L-valine  (cytoplasm)

20684. YMR194W folding into c (YMR194W_folding_c)
   YMR194W_peptide -> YMR194W_folding  (cytoplasm)

20685. YMR194W Misfolding (YMR194W_misfold_c)
   YMR194W_folding -> YMR194W_misfolding  (cytoplasm)

20686. YMR194W Misfolding (YMR194W_degradation_misfolding_c)
   YMR194W_misfolding -> YMR194W_subunit  (cytoplasm)

20687. r_YMR194W_subunit_degradation
   130 H2O + 130 ATP + YMR194W_subunit -> 130 H+ + 130 phosphate + 5 L-glutamate + 4 L-methionine + 11 L-alanine + 130 ADP + L-aspartate + 7 L-glycine + 12 L-arginine + 5 L-asparagine + 8 L-serine + L-histidine + 8 L-isoleucine + 3 L-proline + 6 L-threonine + 2 L-tyrosine + 6 L-leucine + 14 L-lysine + 2 L-phenylalanine + 6 L-valine  (cytoplasm)

20688. YMR230W folding into c (YMR230W_folding_c)
   YMR230W_peptide -> YMR230W_folding  (cytoplasm)

20689. YMR230W Misfolding (YMR230W_misfold_c)
   YMR230W_folding -> YMR230W_misfolding  (cytoplasm)

20690. YMR230W Misfolding (YMR230W_degradation_misfolding_c)
   YMR230W_misfolding -> YMR230W_subunit  (cytoplasm)

20691. r_YMR230W_subunit_degradation
   136 H2O + 136 ATP + YMR230W_subunit -> 136 H+ + 136 phosphate + 10 L-glutamate + 3 L-methionine + 3 L-alanine + 10 L-glutamine + 136 ADP + 2 L-aspartate + 4 L-glycine + 6 L-arginine + 5 L-asparagine + 4 L-serine + 3 L-histidine + 5 L-isoleucine + 5 L-proline + 6 L-threonine + L-tryptophan + 11 L-tyrosine + 9 L-leucine + 9 L-lysine + 3 L-phenylalanine + 7 L-valine  (cytoplasm)

20692. YMR242C folding into c (YMR242C_folding_c)
   YMR242C_peptide -> YMR242C_folding  (cytoplasm)

20693. YMR242C Misfolding (YMR242C_misfold_c)
   YMR242C_folding -> YMR242C_misfolding  (cytoplasm)

20694. YMR242C Misfolding (YMR242C_degradation_misfolding_c)
   YMR242C_misfolding -> YMR242C_subunit  (cytoplasm)

20695. r_YMR242C_subunit_degradation
   223 H2O + 223 ATP + YMR242C_subunit -> 223 H+ + 223 phosphate + 10 L-glutamate + 5 L-methionine + 12 L-alanine + 7 L-glutamine + 223 ADP + 5 L-aspartate + 4 L-glycine + 16 L-arginine + 5 L-asparagine + 12 L-serine + 7 L-histidine + 10 L-isoleucine + 7 L-proline + 9 L-threonine + 2 L-tryptophan + 9 L-tyrosine + 9 L-leucine + 19 L-lysine + 10 L-phenylalanine + 15 L-valine  (cytoplasm)

20696. YMR285C folding into c (YMR285C_folding_c)
   YMR285C_peptide -> YMR285C_folding  (cytoplasm)

20697. YMR285C Misfolding (YMR285C_misfold_c)
   YMR285C_folding -> YMR285C_misfolding  (cytoplasm)

20698. YMR285C Misfolding (YMR285C_degradation_misfolding_c)
   YMR285C_misfolding -> YMR285C_subunit  (cytoplasm)

20699. r_YMR285C_subunit_degradation
   669 H2O + 669 ATP + YMR285C_subunit -> 669 H+ + 669 phosphate + 39 L-glutamate + 15 L-methionine + 23 L-alanine + 21 L-glutamine + 669 ADP + 35 L-aspartate + 30 L-glycine + 26 L-arginine + 26 L-asparagine + 33 L-serine + 10 L-cysteine + 19 L-histidine + 18 L-isoleucine + 24 L-proline + 21 L-threonine + 8 L-tryptophan + 19 L-tyrosine + 42 L-leucine + 50 L-lysine + 24 L-phenylalanine + 33 L-valine  (cytoplasm)

20700. YMR314W folding into c (YMR314W_folding_c)
   YMR314W_peptide -> YMR314W_folding  (cytoplasm)

20701. YMR314W Misfolding (YMR314W_misfold_c)
   YMR314W_folding -> YMR314W_misfolding  (cytoplasm)

20702. YMR314W Misfolding (YMR314W_degradation_misfolding_c)
   YMR314W_misfolding -> YMR314W_subunit  (cytoplasm)

20703. r_YMR314W_subunit_degradation
   304 H2O + 304 ATP + YMR314W_subunit -> 304 H+ + 304 phosphate + 12 L-glutamate + 3 L-methionine + 20 L-alanine + 10 L-glutamine + 304 ADP + 14 L-aspartate + 21 L-glycine + 12 L-arginine + 11 L-asparagine + 17 L-serine + 3 L-cysteine + 4 L-histidine + 14 L-isoleucine + 6 L-proline + 14 L-threonine + 12 L-tyrosine + 26 L-leucine + 14 L-lysine + 7 L-phenylalanine + 15 L-valine  (cytoplasm)

20704. YNL067W folding into c (YNL067W_folding_c)
   YNL067W_peptide -> YNL067W_folding  (cytoplasm)

20705. YNL067W Misfolding (YNL067W_misfold_c)
   YNL067W_folding -> YNL067W_misfolding  (cytoplasm)

20706. YNL067W Misfolding (YNL067W_degradation_misfolding_c)
   YNL067W_misfolding -> YNL067W_subunit  (cytoplasm)

20707. r_YNL067W_subunit_degradation
   248 H2O + 248 ATP + YNL067W_subunit -> 248 H+ + 248 phosphate + 9 L-glutamate + 5 L-methionine + 7 L-alanine + 7 L-glutamine + 248 ADP + 12 L-aspartate + 12 L-glycine + 11 L-arginine + 13 L-asparagine + 8 L-serine + L-cysteine + 5 L-histidine + 18 L-isoleucine + 4 L-proline + 11 L-threonine + 6 L-tyrosine + 9 L-leucine + 20 L-lysine + 7 L-phenylalanine + 27 L-valine  (cytoplasm)

20708. YNL069C folding into c (YNL069C_folding_c)
   YNL069C_peptide -> YNL069C_folding  (cytoplasm)

20709. YNL069C Misfolding (YNL069C_misfold_c)
   YNL069C_folding -> YNL069C_misfolding  (cytoplasm)

20710. YNL069C Misfolding (YNL069C_degradation_misfolding_c)
   YNL069C_misfolding -> YNL069C_subunit  (cytoplasm)

20711. r_YNL069C_subunit_degradation
   257 H2O + 257 ATP + YNL069C_subunit -> 257 H+ + 257 phosphate + 8 L-glutamate + 3 L-methionine + 23 L-alanine + 5 L-glutamine + 257 ADP + 7 L-aspartate + 11 L-glycine + 17 L-arginine + 4 L-asparagine + 14 L-serine + 4 L-histidine + 8 L-isoleucine + 8 L-proline + 8 L-threonine + L-tryptophan + 8 L-tyrosine + 17 L-leucine + 26 L-lysine + 9 L-phenylalanine + 18 L-valine  (cytoplasm)

20712. YNL096C folding into c (YNL096C_folding_c)
   YNL096C_peptide -> YNL096C_folding  (cytoplasm)

20713. YNL096C Misfolding (YNL096C_misfold_c)
   YNL096C_folding -> YNL096C_misfolding  (cytoplasm)

20714. YNL096C Misfolding (YNL096C_degradation_misfolding_c)
   YNL096C_misfolding -> YNL096C_subunit  (cytoplasm)

20715. r_YNL096C_subunit_degradation
   247 H2O + 247 ATP + YNL096C_subunit -> 247 H+ + 247 phosphate + 12 L-glutamate + 3 L-methionine + 9 L-alanine + 13 L-glutamine + 247 ADP + 9 L-aspartate + 6 L-glycine + 13 L-arginine + 3 L-asparagine + 16 L-serine + 3 L-histidine + 12 L-isoleucine + 11 L-proline + 10 L-threonine + 4 L-tyrosine + 21 L-leucine + 20 L-lysine + 7 L-phenylalanine + 19 L-valine  (cytoplasm)

20716. YNL110C folding into c (YNL110C_folding_c)
   YNL110C_peptide -> YNL110C_folding  (cytoplasm)

20717. YNL110C Misfolding (YNL110C_misfold_c)
   YNL110C_folding -> YNL110C_misfolding  (cytoplasm)

20718. YNL110C Misfolding (YNL110C_degradation_misfolding_c)
   YNL110C_misfolding -> YNL110C_subunit  (cytoplasm)

20719. r_YNL110C_subunit_degradation
   286 H2O + 286 ATP + YNL110C_subunit -> 286 H+ + 286 phosphate + 28 L-glutamate + 6 L-methionine + 10 L-alanine + 9 L-glutamine + 286 ADP + 10 L-aspartate + 11 L-glycine + 8 L-arginine + 8 L-asparagine + 17 L-serine + 6 L-histidine + 10 L-isoleucine + 6 L-proline + 11 L-threonine + L-tryptophan + 7 L-tyrosine + 19 L-leucine + 38 L-lysine + 6 L-phenylalanine + 10 L-valine  (cytoplasm)

20720. YNL112W folding into c (YNL112W_folding_c)
   YNL112W_peptide -> YNL112W_folding  (cytoplasm)

20721. YNL112W Misfolding (YNL112W_misfold_c)
   YNL112W_folding -> YNL112W_misfolding  (cytoplasm)

20722. YNL112W Misfolding (YNL112W_degradation_misfolding_c)
   YNL112W_misfolding -> YNL112W_subunit  (cytoplasm)

20723. r_YNL112W_subunit_degradation
   709 H2O + 709 ATP + YNL112W_subunit -> 709 H+ + 709 phosphate + 31 L-glutamate + 13 L-methionine + 28 L-alanine + 26 L-glutamine + 709 ADP + 37 L-aspartate + 68 L-glycine + 48 L-arginine + 29 L-asparagine + 29 L-serine + 5 L-cysteine + 8 L-histidine + 36 L-isoleucine + 27 L-proline + 27 L-threonine + 7 L-tryptophan + 25 L-tyrosine + 34 L-leucine + 27 L-lysine + 15 L-phenylalanine + 27 L-valine  (cytoplasm)